Proteasome - Halobacterium sp. GSL-19
KEGG pathway hags03050
Organism: Halobacterium sp. GSL-19 (Prokaryotes > Archaea > Methanobacteriota > Halobacterium)
Projected from a reference pathway through KEGG orthologs, so not all of it need apply to this organism.
Class: Genetic Information Processing > Folding, sorting and degradation

## Genes
JT689_03415: proteasome-activating nucleotidase [K03420]
JT689_09400: proteasome-activating nucleotidase [K03420]
psmA (JT689_02125): archaeal proteasome endopeptidase complex subunit alpha [K03432; EC 3.4.25.1]
psmB (JT689_04880): archaeal proteasome endopeptidase complex subunit beta [K03433; EC 3.4.25.1]
